Alanine, aspartate and glutamate metabolism in Saccharomyces cerevisiae S288C
Subsystem of The Consensus Genome-Scale Metabolic Model of Yeast (hongzhonglu/digital_cell_course), a genome-scale metabolic model of Saccharomyces cerevisiae S288C. It holds 13 reactions and 15 genes.

- L-glutamate + oxaloacetate → 2-oxoglutarate + L-aspartate in the mitochondrion. aspartate transaminase (EC 2.6.1.1), encoded by AAT1. PMID 1482685.
- 2-oxoglutarate + L-aspartate ⇌ L-glutamate + oxaloacetate in the peroxisome. aspartate transaminase (EC 2.6.1.1), encoded by AAT2. PMID 9288922.
- H2O + 2-Oxoglutaramate ⇌ 2-oxoglutarate + ammonium in the cytoplasm. Monoamide of a dicarboxylic acid amidohydrolase (EC 3.5.1.3), encoded by NIT3. added after new annotation (PR #142)
- 2-oxoglutarate + gamma-aminobutyrate → L-glutamate + succinic semialdehyde in the cytoplasm. 4-aminobutyrate transaminase (EC 2.6.1.19), encoded by UGA1. PMID 10590462.
- 2-oxoglutarate + L-aspartate ⇌ L-glutamate + oxaloacetate in the cytoplasm. aspartate transaminase (EC 2.6.1.1), encoded by AAT2. PMID 1859361.
- H+ + L-glutamate → CO2 + gamma-aminobutyrate in the cytoplasm. glutamate decarboxylase (EC 4.1.1.15), encoded by GAD1. PMID 11031268.
- H2O + L-glutamate + NAD → 2-oxoglutarate + ammonium + H+ + NADH in the cytoplasm. glutamate dehydrogenase (NAD) (EC 1.4.1.2), encoded by GDH2. PMID 14554197.
- 2-oxoglutarate + ammonium + H+ + NADPH → H2O + L-glutamate + NADP(+) in the cytoplasm. glutamate dehydrogenase (NADP) (EC 1.4.1.4), encoded by GDH3 or GDH1.
- ammonium + ATP + L-glutamate → ADP + H+ + L-glutamine + phosphate in the cytoplasm. glutamine synthetase (EC 6.3.1.2), encoded by GLN1. PMID 9611819.
- ATP + H2O + L-aspartate + L-glutamine → AMP + diphosphate + H+ + L-asparagine + L-glutamate in the cytoplasm. asparagine synthase (glutamine-hydrolysing) (EC 6.3.5.4), encoded by ASN2 or ASN1. PMID 9881155.
- 2-oxoglutarate + H+ + L-glutamine + NADH → 2 L-glutamate + NAD in the cytoplasm. glutamate synthase (NADH2) (EC 1.4.1.14), encoded by GLT1. PMID 9657994.
- D-fructose 6-phosphate + L-glutamine → alpha-D-glucosamine 6-phosphate + L-glutamate in the cytoplasm. glutamine-fructose-6-phosphate transaminase (EC 2.6.1.16), encoded by YMR084W or GFA1. PMID 2656689. alternative MetaNetX ID MNXR124393 (PR #220)
- H2O + NADP(+) + succinic semialdehyde → 2 H+ + NADPH + succinate in the cytoplasm. succinate-semialdehyde dehydrogenase (NADP) (EC 1.2.1.16), encoded by UGA2. PMID 11031268.